Pathway: Quorum sensing - Arthrobacter sp. Rue61a
KEGG pathway arr02024
Organism: Arthrobacter sp. Rue61a (Prokaryotes > Bacteria > Actinomycetota > Arthrobacter)
The steps and any description are KEGG's general ones. This genome's genes are matched to them by orthology.
Class: Cellular Processes > Cellular community - prokaryotes

Quorum sensing (QS) is a regulatory system that allows bacteria to share information about cell density and adjust gene expression accordingly. All QS bacteria produce and release chemical signal molecules called autoinducers (AIs) that increase in concentration as a function of cell density. The most commonly studied AIs belong to one of the following three categories: acylated homoserine lactones, also referred to as AI-1, used by Gram-negative bacteria; peptide signals, used by Gram-positive bacteria; and AI-2, used by both Gram-negative and Gram-positive bacteria. QS can be divided into at least 4 steps: production of AIs by the bacterial cell; release of AIs, either actively or passively, into the surrounding environment; recognition of AIs by specific receptors; and leading to changes in gene regulation once they exceed a threshold concentration. The processes controlled by QS include virulence, competence, conjugation, antibiotic production, motility, sporulation, and biofilm formation.

Genes
* trpE (ARUE_c17380): anthranilate synthase component 1 [K01657; EC 4.1.3.27]
* aroH (ARUE_c16030): phospho-2-dehydro-3-deoxyheptonate aldolase AroH [K01626; EC 2.5.1.54]
* aroG (ARUE_c34380): phospho-2-dehydro-3-deoxyheptonate aldolase AroG [K01626; EC 2.5.1.54]
* kdpE (ARUE_c31720): KDP operon transcriptional regulatory protein KdpE [K07667]
* gadB (ARUE_c41120): glutamate decarboxylase GadB [K01580; EC 4.1.1.15]
* ARUE_c05510: putative amino acid permease [K20265]
* braC (ARUE_c12070): branched-chain amino acid ABC transporter BraC [K01999]
* ARUE_c12120: inner-membrane translocator [K01997]
* braE (ARUE_c12110): high-affinity branched-chain amino acid transport system permease protein BraE [K01998]
* livG (ARUE_c12100): putative branched-chain amino acid transport ATP-binding protein LivG [K01995]
* braG (ARUE_c12090): high-affinity branched-chain amino acid transport ATP-binding protein BraG [K01996]
* pme (ARUE_c02340): pectinesterase Pme [K01728; EC 4.2.2.2]
* ARUE_c12650: putative long-chain-fatty-acid--CoA ligase [K01897; EC 6.2.1.3]
* ARUE_c15970: putative long-chain-fatty-acid--CoA ligase [K01897; EC 6.2.1.3]
* ARUE_c35030: putative cyclic nucleotide-binding domain protein [K10914]
* ribBA2 (ARUE_c17310): riboflavin biosynthesis protein RibBA [K01497; EC 3.5.4.25]
* ribD4 (ARUE_c17280): riboflavin biosynthesis protein RibD [K11752; EC 3.5.4.26, 1.1.1.193]
* ARUE_c13960: putative membrane protein, DUF606 family [K09936]
* oppA (ARUE_c29580): oligopeptide-binding protein OppA [K15580]
* dppB2 (ARUE_c29560): dipeptide transport system permease protein DppB [K15581]
* oppC (ARUE_c29550): oligopeptide transport system permease protein OppC [K15582]
* gsiA3 (ARUE_c29540): glutathione import ATP-binding protein GsiA [K10823, K15583]
* calT6 (ARUE_232p01620): protein CalT6 [K02035]
* gsiB1 (ARUE_c07630): glutathione-binding protein GsiB [K02035]
* ARUE_c20850: putative ABC-type dipeptide transport system [K02035]
* ddpA (ARUE_c21220): putative D,D-dipeptide-binding extracellular protein DdpA [K02035]
* hbpA (ARUE_c26740): heme-binding protein
* dppA (ARUE_c28630): dipeptide transport protein DppA [K02035]
* ARUE_232p01590: putative peptide transport system permease protein [K02033]
* gsiC (ARUE_c07640): glutathione transport system permease protein GsiC [K02033]
* ARUE_c07790: putative peptide transport system permease protein [K02033]
* ARUE_c20860: putative peptide permease protein [K02033]
* ARUE_c21230: putative peptide transport system permease protein [K02033]
* dppB1 (ARUE_c28620): dipeptide transport system permease protein DppB [K02033]
* appC (ARUE_232p01600): oligopeptide transport system permease protein AppC [K02034]
* ARUE_c07780: putative peptide import ATP-binding protein [K02031]
* dppC1 (ARUE_c20870): dipeptide transport system permease protein DppC [K02034]
* dppC2 (ARUE_c21240): dipeptide transport system permease protein DppC [K02034]
* gsiD2 (ARUE_c28610): glutathione transport system permease protein GsiD [K02034]
* ARUE_232p01610: putative ABC transporter ATP-binding protein [K02031]
* gsiA1 (ARUE_c07660): glutathione import ATP-binding protein GsiA [K02031]
* ARUE_c20880: putative peptide ABC transporter ATP-binding protein y4tR [K02031]
* yejF (ARUE_c21250): putative ABC transporter ATP-binding protein YejF [K02031]
* gsiA2 (ARUE_c28600): glutathione import ATP-binding protein GsiA [K02031]
* appF1 (ARUE_c07770): oligopeptide transport ATP-binding proteinAppF [K02032]
* appF2 (ARUE_c20890): oligopeptide transport ATP-binding proteinAppF [K02032]
* oxaA (ARUE_c43360): membrane protein OxaA [K03217]
* blaSE (ARUE_c15360): glutamyl endopeptidase [K01318; EC 3.4.21.19]
* ARUE_c32750: extracellular protease [K14645; EC 3.4.21.-]
* ARUE_c32890: putative serine protease, subtilase family [K14645; EC 3.4.21.-]
* secE (ARUE_c31160): preprotein translocase, SecE subunit [K03073]
* secY (ARUE_c30780): preprotein translocase subunit SecY [K03076]
* yajC (ARUE_c24510): preprotein translocase, YajC subunit [K03210]
* secA (ARUE_c28450): protein translocase subunit SecA [K03070; EC 7.4.2.8]
* ftsY (ARUE_c26180): cell division protein FtsY [K03110]
* ffh (ARUE_c26130): signal recognition particle protein Ffh [K03106; EC 3.6.5.4]
* plcN (ARUE_c31850): Non-hemolytic phospholipase [K01114; EC 3.1.4.3]
